# Cardiolipin Biosynthesis CL(16:1(9Z)/22:5(4Z,7Z,10Z,13Z,16Z)/22:5(4Z,7Z,10Z,13Z,16Z)/16:0) (SMP0078026, PW079042)

Organism: Bos taurus
Category: Metabolic

## Description
Cardiolipin (CL) is an important component of the inner mitochondrial membrane where it constitutes about 20% of the total lipid composition. It is essential for the optimal function of numerous enzymes that are involved in mitochondrial energy metabolism. (Wikipedia) Cardiolipin biosynthesis occurs mainly in the mitochondria, but there also exists an alternative synthesis route for CDP-diacylglycerol that takes place in the endoplasmic reticulum. This second route may supplement this pathway. All membrane-localized enzymes are coloured dark green in the image. First, dihydroxyacetone phosphate (or glycerone phosphate) from glycolysis is used by the cytosolic enzyme glycerol-3-phosphate dehydrogenase [NAD(+)] to synthesize sn-glycerol 3-phosphate. Second, the mitochondrial outer membrane enzyme glycerol-3-phosphate acyltransferase esterifies an acyl-group to the sn-1 position of sn-glycerol 3-phosphate to form 1-acyl-sn-glycerol 3-phosphate (lysophosphatidic acid or LPA). Third, the enzyme 1-acyl-sn-glycerol-3-phosphate acyltransferase converts LPA into phosphatidic acid (PA or 1,2-diacyl-sn-glycerol 3-phosphate) by esterifying an acyl-group to the sn-2 position of the glycerol backbone. PA is then transferred to the inner mitochondrial membrane to continue cardiolipin synthesis. Fourth, magnesium-dependent phosphatidate cytidylyltransferase catalyzes the conversion of PA into CDP-diacylglycerol. Fifth, CDP-diacylglycerol--glycerol-3-phosphate 3-phosphatidyltransferase synthesizes phosphatidylglycerophosphate (PGP). Sixth, phosphatidylglycerophosphatase and protein-tyrosine phosphatase dephosphorylates PGP to form phosphatidylglycerol (PG). Last, cardiolipin synthase catalyzes the synthesis of cardiolipin by transferring a phosphatidyl group from a second CDP-diacylglycerol to PG. It requires a divalent metal cation cofactor.

## Steps
1. NADH + Dihydroxyacetone phosphate + Hydrogen Ion => NAD + Glycerol 3-phosphate; enzyme: Glycerol-3-phosphate dehydrogenase [NAD(+)], cytoplasmic (GPD1)
2. Palmitoleyl-CoA + Glycerol 3-phosphate => Coenzyme A + LPA(16:1(9Z)/0:0); enzyme: Dihydroxyacetone phosphate acyltransferase (GNPAT)
3. Osbondoyl-CoA + LPA(16:1(9Z)/0:0) => PA(16:1(9Z)/22:5(4Z,7Z,10Z,13Z,16Z)) + Coenzyme A; enzyme: 1-acyl-sn-glycerol-3-phosphate acyltransferase delta (AGPAT4)
4. Transport: PA(16:1(9Z)/22:5(4Z,7Z,10Z,13Z,16Z)) [Mitochondrial Outer Membrane] => PA(16:1(9Z)/22:5(4Z,7Z,10Z,13Z,16Z)) [Mitochondrial Inner Membrane]
5. PA(16:1(9Z)/22:5(4Z,7Z,10Z,13Z,16Z)) + Cytidine triphosphate => Pyrophosphate + CDP-DG(16:1(9Z)/22:5(4Z,7Z,10Z,13Z,16Z)); enzyme: Phosphatidate cytidylyltransferase 2 (CDS2); EC 2.7.7.41
6. Glycerol 3-phosphate + CDP-DG(16:1(9Z)/22:5(4Z,7Z,10Z,13Z,16Z)) => Cytidine monophosphate + PGP(16:1(9Z)/22:5(4Z,7Z,10Z,13Z,16Z)); enzyme: CDP-diacylglycerol--glycerol-3-phosphate 3-phosphatidyltransferase, mitochondrial (PGS1); EC 2.7.8.5
7. PGP(16:1(9Z)/22:5(4Z,7Z,10Z,13Z,16Z)) + Water => PG(16:1(9Z)/22:5(4Z,7Z,10Z,13Z,16Z)) + Phosphate; enzyme: Protein tyrosine phosphatase, mitochondrial 1 (PTPMT1)
8. PG(16:1(9Z)/22:5(4Z,7Z,10Z,13Z,16Z)) + CDP-DG(22:5(4Z,7Z,10Z,13Z,16Z)/16:0) => Cytidine monophosphate + CL(16:1(9Z)/22:5(4Z,7Z,10Z,13Z,16Z)/22:5(4Z,7Z,10Z,13Z,16Z)/16:0); enzyme: CRLS1 protein (CRLS1)

## Linked pathways
Glycolysis via Dihydroxyacetone phosphate

## Proteins
Glycerol-3-phosphate dehydrogenase [NAD(+)], cytoplasmic (GPD1, Q5EA88); Phosphatidate cytidylyltransferase 2 (CDS2, A0JNC1); Dihydroxyacetone phosphate acyltransferase (GNPAT, A4IF87); CDP-diacylglycerol--glycerol-3-phosphate 3-phosphatidyltransferase, mitochondrial (PGS1, Q2KJ28); CRLS1 protein (CRLS1, A5PJS7); Protein tyrosine phosphatase, mitochondrial 1 (PTPMT1, Q2NKZ7); 1-acyl-sn-glycerol-3-phosphate acyltransferase delta (AGPAT4, Q5E9R2)

## Metabolites
CDP-DG(16:1(9Z)/22:5(4Z,7Z,10Z,13Z,16Z)); CDP-DG(22:5(4Z,7Z,10Z,13Z,16Z)/16:0); CL(16:1(9Z)/22:5(4Z,7Z,10Z,13Z,16Z)/22:5(4Z,7Z,10Z,13Z,16Z)/16:0); Coenzyme A; Cytidine monophosphate; Cytidine triphosphate; Dihydroxyacetone phosphate; Glycerol 3-phosphate; Hydrogen Ion; LPA(16:1(9Z)/0:0); NAD; NADH; Osbondoyl-CoA; PA(16:1(9Z)/22:5(4Z,7Z,10Z,13Z,16Z)); PG(16:1(9Z)/22:5(4Z,7Z,10Z,13Z,16Z)); PGP(16:1(9Z)/22:5(4Z,7Z,10Z,13Z,16Z)); Palmitoleyl-CoA; Phosphate; Pyrophosphate; Water